699037.5.PATRIC.KEGGprot.bhi (csbl/cdifficile_diet_interactions): Butanoate metabolism
Organism: an organism or community that the file does not name
7 reactions and 16 genes.
The model file names no subsystems; reactions are grouped by the subsystem or pathway that their identifiers have in BiGG, VMH, KEGG or MetaCyc, so a group may be only a fragment of its pathway.
Gene identifiers with a prefix, such as cni:Calni_0776, appear to be sequence matches in KEGG and can belong to other species.

1. Butanoyl-Coa:Phosphate Butanoyltransferase, EC 2.3.1.19
   Phosphate + Butyryl-CoA <=> Butanoylphosphate + CoA  (cytosol)
   Genes: cni:Calni_0776 or cdf:CD630_01120 or cdf:CD630_07150 or ddf:DEFDS_1240 or cdf:CD630_24250

2. Atp:Butanoate 1-Phosphotransferase, EC 2.7.2.7
   Butyrate + ATP <=> ADP + Butanoylphosphate  (cytosol)
   Genes: cdf:CD630_24260 or cdf:CD630_23790 or cdf:CD630_01130

3. Vinylacetyl-CoA delta3-delta2-isomerase, EC 5.3.3.3
   3-Butenoyl-CoA <=> Crotonyl-CoA  (cytosol)
   Genes: cdf:CD630_23410

4. Succinate-Semialdehyde:Nadp+ Oxidoreductase (Coa-Acylating), EC 1.2.1.76
   NADPH + H+ + Succinyl-CoA <=> NADP + CoA + 4-Oxobutanoate  (cytosol)
   Genes: cdf:CD630_23420

5. 4-Hydroxybutanoate:NAD+ oxidoreductase, EC 1.1.1.61, 1.2.1.16
   NADH + H+ + 4-Oxobutanoate <=> NAD + 4-Hydroxybutanoate  (cytosol)
   Genes: cdc:CD196_2181

6. RXN-8889, EC 2.8.3.-
   4-Hydroxybutanoate + Acetyl-CoA <=> 4-Hydroxybutyryl-CoA + Acetate  (cytosol)
   Genes: med:MELS_0437 or cdf:CD630_23390 or ctyk:CTK_C07660

7. Butanoyl-CoA:acetate CoA-transferase, EC 2.8.3.8
   Acetate + Butyryl-CoA <=> Acetyl-CoA + Butyrate  (cytosol)
   Genes: cdf:CD630_26780 or cdc:CD196_2518

Genes: med:MELS_0437, cdf:CD630_23390, ctyk:CTK_C07660, cni:Calni_0776, cdf:CD630_01120, cdf:CD630_07150, ddf:DEFDS_1240, cdf:CD630_24250, cdf:CD630_23410, cdf:CD630_24260, cdf:CD630_23790, cdf:CD630_01130, cdf:CD630_26780, cdc:CD196_2518, cdf:CD630_23420, cdc:CD196_2181